SRR9206125.asm1 (Gibbons-Lab/2021_microbiome_course_data): Valine, leucine and isoleucine degradation
Organism: an organism or community that the file does not name
6 reactions and 3 genes.
The model file names no subsystems; reactions are grouped by the subsystem or pathway that their identifiers have in BiGG, VMH, KEGG or MetaCyc, so a group may be only a fragment of its pathway.

- Trans-2-Methylbut-2-enoyl-CoA + H2O -> (S)-3-Hydroxy-2-methylbutyryl-CoA in the cytosol. 2 Methylprop 2 enoyl CoA  2 Methylbut 2 enoyl CoA (EC 4.2.1.17), no gene assigned.
- (S)-3-Hydroxy-2-methylbutyryl-CoA + Nicotinamide adenine dinucleotide <-> 2-Methyl-3-acetoacetyl-CoA + H+ + Nicotinamide adenine dinucleotide - reduced in the cytosol. 3 hydroxyacyl CoA dehydrogenase  2 Methylacetoacetyl CoA (EC 1.1.1.178, 1.1.1.35), encoded by k141_44_57.
- 2-Methyl-3-acetoacetyl-CoA + Coenzyme A -> Acetyl-CoA + Propanoyl-CoA in the cytosol. 2-Methylacetyl-CoA thiolase (EC 2.3.1.16, 2.3.1.9), no gene assigned.
- 4-Methyl-2-oxopentanoate + Coenzyme A + Nicotinamide adenine dinucleotide <-> CO2 + Isovaleryl-CoA + Nicotinamide adenine dinucleotide - reduced in the cytosol. 2-oxoisovalerate dehydrogenase (acylating; 4-methyl-2-oxopentaoate) (EC 1.2.1.25), encoded by k141_70_171 or k141_9_1.
- 3-Methyl-2-oxobutanoate + Coenzyme A + Nicotinamide adenine dinucleotide -> CO2 + Isobutyryl-CoA + Nicotinamide adenine dinucleotide - reduced in the cytosol. 2-oxoisovalerate dehydrogenase (acylating; 3-methyl-2-oxobutanoate) (EC 1.2.1.25), encoded by k141_70_171 or k141_9_1.
- (S)-3-Methyl-2-oxopentanoate + Coenzyme A + Nicotinamide adenine dinucleotide -> 2-Methylbutanoyl-CoA + CO2 + Nicotinamide adenine dinucleotide - reduced in the cytosol. 2-oxoisovalerate dehydrogenase (acylating; 3-methyl-2-oxopentanoate) (EC 1.2.1.25), encoded by k141_70_171 or k141_9_1.